One subsystem of Path2Models BMID000000142221, a genome-scale metabolic model of Corynebacterium pseudotuberculosis (strain 1002): 5 reactions and 5 genes.
The model assigns no subsystems; reactions are grouped by the KEGG pathway of their KEGG reaction, so a group may be only a fragment of its pathway. Arrows are two-way because the pipeline did not curate directions.

1. R03898, EC 4.2.1.35
   H2O + citraconate(2-) <-> D-erythro-3-methylmalate(2-)  (intracellular)
   Genes: Cp1002_0906 or Cp1002_0907

2. (2R,3S)-3-methylmalate:NAD+ oxidoreductase, EC 1.1.1.85, 1.1.1.n5
   NADH(2-) + CO(2) + 2-oxobutanoate <-> D-erythro-3-methylmalate(2-) + NAD(+)  (intracellular)
   Genes: Cp1002_0895

3. (R)-2-Methylmalate hydro-lyase, EC 4.2.1.35
   H2O + citraconate(2-) <-> D-citramalate(2-)  (intracellular)
   Genes: Cp1002_0906 or Cp1002_0907

4. pyruvate:pyruvate acetaldehydetransferase (decarboxylating), EC 2.2.1.6, 4.1.3.18
   H(+) + 2 pyruvate <-> CO(2) + 2-acetyllactate  (intracellular)
   Genes: Cp1002_0889

5. 2-Acetolactate carboxy-lyase, EC 4.1.1.5
   H(+) + 2-acetyllactate <-> CO(2) + (R)-acetoin  (intracellular)
   Genes: Cp1002_0787

Genes: Cp1002_0906, Cp1002_0907, Cp1002_0895, Cp1002_0889, Cp1002_0787

Subsystem: C5-Branched dibasic acid metabolism